Cardiolipin Biosynthesis CL(a-13:0/18:2(9Z,11Z)/i-12:0/i-20:0) (SMP0043443, PW044347)

Organism: Homo sapiens
Category: Disease

Summary
Cardiolipin (CL) is an important component of the inner mitochondrial membrane where it constitutes about 20% of the total lipid composition. It is essential for the optimal function of numerous enzymes that are involved in mitochondrial energy metabolism. (Wikipedia) Cardiolipin biosynthesis occurs mainly in the mitochondria, but there also exists an alternative synthesis route for CDP-diacylglycerol that takes place in the endoplasmic reticulum. This second route may supplement this pathway. All membrane-localized enzymes are coloured dark green in the image. First, dihydroxyacetone phosphate (or glycerone phosphate) from glycolysis is used by the cytosolic enzyme glycerol-3-phosphate dehydrogenase [NAD(+)] to synthesize sn-glycerol 3-phosphate. Second, the mitochondrial outer membrane enzyme glycerol-3-phosphate acyltransferase esterifies an acyl-group to the sn-1 position of sn-glycerol 3-phosphate to form 1-acyl-sn-glycerol 3-phosphate (lysophosphatidic acid or LPA). Third, the enzyme 1-acyl-sn-glycerol-3-phosphate acyltransferase converts LPA into phosphatidic acid (PA or 1,2-diacyl-sn-glycerol 3-phosphate) by esterifying an acyl-group to the sn-2 position of the glycerol backbone. PA is then transferred to the inner mitochondrial membrane to continue cardiolipin synthesis. Fourth, magnesium-dependent phosphatidate cytidylyltransferase catalyzes the conversion of PA into CDP-diacylglycerol. Fifth, CDP-diacylglycerol--glycerol-3-phosphate 3-phosphatidyltransferase synthesizes phosphatidylglycerophosphate (PGP). Sixth, phosphatidylglycerophosphatase and protein-tyrosine phosphatase dephosphorylates PGP to form phosphatidylglycerol (PG). Last, cardiolipin synthase catalyzes the synthesis of cardiolipin by transferring a phosphatidyl group from a second CDP-diacylglycerol to PG. It requires a divalent metal cation cofactor. Newly synthesized cardiolipins undergo remodeling, a process carried out by the enzyme tafazzin. A mutated tafazzin gene disrupts this post-synthetic remodeling and causes Barth syndrome (BTHS), an X-linked human disease (PMID: 16973164). BTHS patients seem to lack acyl specificity and consequently, many potential cardiolipin species can exist (PMID: 16226238).

Reactions and transport
1. NADH + Dihydroxyacetone phosphate + Hydrogen Ion => NAD + Glycerol 3-phosphate; catalysed by Glycerol-3-phosphate dehydrogenase [NAD(+)], cytoplasmic (GPD1)
2. Anteisotridecanoyl-CoA + Glycerol 3-phosphate => Coenzyme A + LPA(a-13:0/0:0); catalysed by Glycerol-3-phosphate acyltransferase 1, mitochondrial (GPAM)
3. LPA(a-13:0/0:0) + (9Z,11Z)-Octadecadienoyl-CoA => Coenzyme A + PA(a-13:0/18:2(9Z,11Z)); catalysed by 1-acyl-sn-glycerol-3-phosphate acyltransferase epsilon (AGPAT5)
4. Cytidine triphosphate + PA(a-13:0/18:2(9Z,11Z)) => CDP-DG(a-13:0/18:2(9Z,11Z)) + Pyrophosphate; catalysed by Phosphatidate cytidylyltransferase 2 (CDS2); EC 2.7.7.41
5. CDP-DG(a-13:0/18:2(9Z,11Z)) + Glycerol 3-phosphate => Cytidine monophosphate + PGP(a-13:0/18:2(9Z,11Z)); catalysed by CDP-diacylglycerol--glycerol-3-phosphate 3-phosphatidyltransferase, mitochondrial (PGS1); EC 2.7.8.5
6. Water + PGP(a-13:0/18:2(9Z,11Z)) => PG(a-13:0/18:2(9Z,11Z)) + Phosphate; catalysed by Phosphatidylglycerophosphatase and protein-tyrosine phosphatase 1 (PTPMT1)
7. PG(a-13:0/18:2(9Z,11Z)) + CDP-DG(i-12:0/i-20:0) => Cytidine monophosphate + CL(a-13:0/18:2(9Z,11Z)/i-12:0/i-20:0); catalysed by Cardiolipin synthase (CRLS1)

Linked pathways
Glycolysis via Dihydroxyacetone phosphate

Proteins
Phosphatidate cytidylyltransferase 2 (CDS2, O95674); Cardiolipin synthase (CRLS1, Q9UJA2); CDP-diacylglycerol--glycerol-3-phosphate 3-phosphatidyltransferase, mitochondrial (PGS1, Q32NB8); Glycerol-3-phosphate acyltransferase 1, mitochondrial (GPAM, Q9HCL2); Glycerol-3-phosphate dehydrogenase [NAD(+)], cytoplasmic (GPD1, P21695); Phosphatidylglycerophosphatase and protein-tyrosine phosphatase 1 (PTPMT1, Q8WUK0); 1-acyl-sn-glycerol-3-phosphate acyltransferase epsilon (AGPAT5, Q9NUQ2)

Metabolites
(9Z,11Z)-Octadecadienoyl-CoA; Anteisotridecanoyl-CoA; CDP-DG(a-13:0/18:2(9Z,11Z)); CDP-DG(i-12:0/i-20:0); CL(a-13:0/18:2(9Z,11Z)/i-12:0/i-20:0); Coenzyme A; Cytidine monophosphate; Cytidine triphosphate; Dihydroxyacetone phosphate; Glycerol 3-phosphate; Hydrogen Ion; LPA(a-13:0/0:0); NAD; NADH; PA(a-13:0/18:2(9Z,11Z)); PG(a-13:0/18:2(9Z,11Z)); PGP(a-13:0/18:2(9Z,11Z)); Phosphate; Pyrophosphate; Water

References
PMID 16678169, PMID 21173190, PMID 22409430, PMID 18238778, PMID 16460752, PMID 24549054, PMID 7772607, PMID 14702039, PMID 17974005